AUG15_reduced_model_CF_ZeLa_P6_Bio144 (LewisLabUCSD/iCHO3K): VITAMIN A METABOLISM
Organism: an organism or community that the file does not name
4 reactions and 4 genes.

- phosphatidylcholine + 11-cis-retinol -> lysophosphatidylcholine + fatty acid 11-cis-retinol in the cytosol. Lecithin retinol acyltransferase (11-cis), encoded by Lrat or Awat2 or Dgat1.
- h2o + fatty acid 11-cis-retinol -> proton + r total 2 position + 11-cis-retinol in the cytosol. retinyl ester hydrolase (11-cis), encoded by Rpe65.
- phosphatidylcholine + 9-cis-retinol -> lysophosphatidylcholine + fatty acid 9-cis-retinol in the cytosol. Lecithin retinol acyltransferase (9-cis), encoded by Awat2 or Dgat1.
- h2o + fatty acid 9-cis-retinol -> proton + r total 2 position + 9-cis-retinol in the cytosol. retinyl ester hydrolase (9-cis), encoded by Rpe65.

Genes: Lrat, Awat2, Dgat1, Rpe65